AGORA2 Citrobacter sp KTE30: Arginine and proline metabolism
Organism: Citrobacter sp KTE30
36 reactions and 39 genes.

1. 5-deoxyadenosine nuclosidase (5DOAN)
   5-Deoxyadenosine + H2O => 5-deoxyribose + Adenine  (cytosol)

2. acetylglutamate kinase (ACGK), EC 2.7.2.8
   N-acetyl-L-glutamate(2-) + ATP => N-acetyl-L-gamma-glutamyl phosphate(3-) + ADP  (cytosol)
   Genes: WC1_RS00255

3. Trans-aconitate methyltransferase (ACONMT), EC 2.1.1.144
   trans-Aconitate + S-Adenosyl-L-methionine => E-3-carboxy-2-pentenedioate 6-methyl ester + S-Adenosyl-L-homocysteine  (cytosol)
   Genes: WC1_RS12875

4. acetylornithine transaminase (ACOTA), EC 2.6.1.11
   N(2)-acetyl-L-ornithine + 2-Oxoglutarate <=> 2-acetamido-5-oxopentanoate + L-glutamate  (cytosol)
   Genes: WC1_RS03085

5. glutamate 5-kinase (GLU5K), EC 2.7.2.11
   ATP + L-glutamate => ADP + L-Glutamate 5-phosphate  (cytosol)
   Genes: WC1_RS19265

6. Glutamate-5-semialdehyde dehydrogenase, reversible (G5SDr), EC 1.2.1.41
   L-Glutamate 5-phosphate + H+ + NADPH <=> L-Glutamate 5-semialdehyde + NADP+ + phosphate  (cytosol)
   Genes: WC1_RS19260

7. Adenosylmethionine Decarboxylase (ADMDC), EC 4.1.1.50
   S-Adenosyl-L-methionine + H+ => S-Adenosylmethioninamine + CO2  (cytosol)

8. allophanate hydrolase (ALPHNH), EC 3.5.1.54
   Allophanate + H2O + 3 H+ => 2 CO2 + 2 Ammonium  (cytosol)
   Genes: WC1_RS17115 and WC1_RS17110

9. amidase (AMID), EC 3.5.1.4
   4-Guanidinobutanamide + H2O => 4-Guanidinobutanoate + Ammonium  (cytosol)
   Genes: WC1_RS19560

10. amidase (AMID2), EC 3.5.1.4
   H2O + 2-Phenylacetamide => Ammonium + phenylacetate  (cytosol)
   Genes: WC1_RS19560

11. amidase (AMID4), EC 3.5.1.4
   Acetamide + H2O => Acetate + Ammonium  (cytosol)
   Genes: WC1_RS19560

12. amidase (AMID5), EC 3.5.1.4
   Acrylamide + H2O => acrylate + Ammonium  (cytosol)
   Genes: WC1_RS19560

13. Arginine deiminase (ARGDA), EC 3.5.3.6
   L-arginine + H2O => L-citrulline + Ammonium  (cytosol)
   Genes: WC1_RS21185

14. arginine decarboxylase (ARGDC), EC 4.1.1.19
   L-arginine + H+ => agmatinium(2+) + CO2  (cytosol)
   Genes: WC1_RS21920 or WC1_RS05050

15. agmatinase (AGMT), EC 3.5.3.11
   agmatinium(2+) + H2O => Putrescine + Urea  (cytosol)
   Genes: WC1_RS05055

16. Putrescine Transaminase (PTRCTA), EC 2.6.1.29
   2-Oxoglutarate + Putrescine => 4-Aminobutanal + L-glutamate  (cytosol)
   Genes: WC1_RS04405

17. urease (UREA), EC 3.5.1.5
   H2O + 2 H+ + Urea => CO2 + 2 Ammonium  (cytosol)
   Genes: (WC1_RS04560 and WC1_RS04555 and WC1_RS04550) or (WC1_RS04535 and WC1_RS04565 and WC1_RS04540 and WC1_RS04545)

18. Arginine succinyltransferase (AST), EC 2.3.1.109
   L-arginine + Succinyl-CoA => CoA + H+ + N2-Succinyl-L-arginine  (cytosol)
   Genes: WC1_RS14140

19. Succinylarginine dihydrolase (SADH), EC 2.6.1.69
   2 H2O + 2 H+ + N2-Succinyl-L-arginine => CO2 + 2 Ammonium + N2-Succinyl-L-ornithine  (cytosol)
   Genes: WC1_RS14130

20. Succinylornithine transaminase (SOTA), EC 2.6.1.81
   2-Oxoglutarate + N2-Succinyl-L-ornithine => L-glutamate + N2-Succinyl-L-glutamate 5-semialdehyde  (cytosol)
   Genes: WC1_RS14145

21. Succinylglutamic semialdehyde dehydrogenase (SGSAD), EC 1.2.1.71
   H2O + NAD+ + N2-Succinyl-L-glutamate 5-semialdehyde => 2 H+ + NADH + N2-Succinyl-L-glutamate  (cytosol)
   Genes: WC1_RS14135

22. Succinylglutamate desuccinylase (SGDS), EC 3.5.1.96
   H2O + N2-Succinyl-L-glutamate => L-glutamate + Succinate  (cytosol)
   Genes: WC1_RS14125

23. Carbamate kinase (CBMKr), EC 2.7.2.2
   ATP + CO2 + Ammonium <=> ADP + Carbamoyl phosphate + 2 H+  (cytosol)
   Genes: WC1_RS05390 or WC1_RS21190

24. L-Erythro-4-Hydroxyglutamate:2-Oxoglutarate Aminotransferase (EHGLAT), EC 2.6.1.1
   2-Oxoglutarate + erythro-4-hydroxy-L-glutamate(1-) => 4-hydroxy-2-oxoglutarate(2-) + L-glutamate  (cytosol)
   Genes: WC1_RS19100 or WC1_RS16075 or WC1_RS18240

25. 2-dehydro-3-deoxy-phosphogluconate aldolase (DDPGA), EC 4.1.2.14
   4-hydroxy-2-oxoglutarate(2-) <=> glyoxylate + Pyruvate  (cytosol)
   Genes: (WC1_RS01650 or WC1_RS10805 or WC1_RS21285) and WC1_RS10805

26. gamma-glutamyl-gamma aminobutyric acid dehydrogenase (GGGABADr), EC 1.2.1.-
   gamma-glutamyl-gamma-butyraldehyde + H2O + NADP+ <=> gamma-glutamyl-gamma aminobutyric acid + 2 H+ + NADPH  (cytosol)
   Genes: WC1_RS19045

27. Gamma-glutamyl-gamma aminobutyric acid dehydrogenase, NAD (GGGABARr), EC 1.2.1.-
   gamma-glutamyl-gamma-butyraldehyde + H2O + NAD+ <=> gamma-glutamyl-gamma aminobutyric acid + 2 H+ + NADH  (cytosol)
   Genes: WC1_RS19045

28. methylthioadenosine nucleosidase (MTAN), EC 3.2.2.16
   5-Methylthioadenosine + H2O => 5-Methylthio-D-ribose + Adenine  (cytosol)
   Genes: WC1_RS19870 and WC1_RS19870

29. L-ProlineNADP+ 5-oxidoreductase (P5CRyr), EC 1.5.1.2
   NADP+ + L-proline <=> 1-Pyrroline-5-carboxylate + 2 H+ + NADPH  (cytosol)
   Genes: WC1_RS18625

30. L-ProlineNAD+ 5-Oxidoreductase (PRO1x), EC 1.5.1.2, 1.5.99.8
   NAD+ + L-proline => 1-Pyrroline-5-carboxylate + 2 H+ + NADH  (cytosol)
   Genes: WC1_RS18625

31. Proline Dehydrogenase (PROD2), EC 1.5.-.-, 1.5.99.8
   FAD + L-proline => 1-Pyrroline-5-carboxylate + FADH2 + H+  (cytosol)
   Genes: WC1_RS15705

32. Proline dehydrogenase (trans-4-Hydroxy-L-proline) (PROD3), EC 1.5.99.8
   trans-4-hydroxy-L-proline + FAD <=> L-1-Pyrroline-3-hydroxy-5-carboxylate + FADH2 + H+  (cytosol)
   Genes: WC1_RS15705

33. Glutathionylspermidine amidase (GSPMDA), EC 3.5.1.78
   Glutathionylspermidine + H2O => Reduced glutathione + Spermidine  (cytosol)
   Genes: WC1_RS04920

34. Glutathionylspermidine synthetase (GSPMDS), EC 6.3.1.8
   ATP + Reduced glutathione + Spermidine => ADP + Glutathionylspermidine + H+ + phosphate  (cytosol)
   Genes: WC1_RS04920

35. Spermidine acetyltransferase (SPMDAT1), EC 2.3.1.57
   Acetyl-CoA + Spermidine => N(1)-acetylspermidinium(2+) + CoA + H+  (cytosol)
   Genes: WC1_RS13045

36. Spermidine acetyltransferase (N8) (SPMDAT2), EC 2.3.1.57, 2.6.1.29
   Acetyl-CoA + Spermidine => CoA + H+ + N(8)-acetylspermidinium(2+)  (cytosol)
   Genes: WC1_RS13045